Biosynthesis of unsaturated fatty acids in Riemerella anatipestifer RA-CH-1
Subsystem of Path2Models BMID000000142288, a genome-scale metabolic model of Riemerella anatipestifer RA-CH-1. It holds 5 reactions and 6 genes.
The model assigns no subsystems; reactions are grouped by the KEGG pathway of their KEGG reaction, so a group may be only a fragment of its pathway. Arrows are two-way because the pipeline did not curate directions.

1. R07765, EC 1.3.1.93
   H(+) + NADH(2-) + (2E)-Octadecenoyl-[acp] <=> Octadecanoyl-[acyl-carrier protein] + NAD(+)  (intracellular)
   Genes: B739_2067 or B739_1083

2. R07762, EC 2.3.1.179, 2.3.1.199, 2.3.1.41
   CO(2) + 3-Oxostearoyl-[acp] + holo-[acyl-carrier protein] <=> carboxyacetyl-[acyl-carrier protein] + palmitoyl-[acyl-carrier protein]  (intracellular)
   Genes: B739_0911

3. R07763, EC 1.1.1.100
   H(+) + 3-Oxostearoyl-[acp] + NADPH <=> 3-Hydroxyoctadecanoyl-[acp] + NADP(+)  (intracellular)
   Genes: B739_0717

4. R07759, EC 1.1.1.-, 1.1.1.211, 1.1.1.330
   H(+) + 3-oxooctadecanoyl-CoA(4-) + NADPH <=> 3-hydroxyoctadecanoyl-CoA(4-) + NADP(+)  (intracellular)
   Genes: B739_0717

5. Palmitoyl-CoA hydrolase, EC 3.1.2.2, 3.1.2.22
   H2O + palmitoyl-CoA <=> H(+) + palmitate + CoA  (intracellular)
   Genes: B739_1237 or B739_1625

Genes: B739_2067, B739_1083, B739_0911, B739_0717, B739_1237, B739_1625